AGORA 1.03 Citrobacter sp. 30_2: Biotin metabolism
Organism: Citrobacter sp. 30_2
19 reactions and 11 genes.

1. 8-amino-7-oxononanoate synthase (AOXSr), EC 2.3.1.47
   L-alanine + proton + Pimeloyl-CoA ⇌ 8-Amino-7-oxononanoate + carbon dioxide + Coenzyme A  (cytosol)
   Genes: 469595.3.peg.1428

2. adenosylmethionine-8-amino-7-oxononanoate transaminase (AMAOTr), EC 2.6.1.62
   8-Amino-7-oxononanoate + S-Adenosyl-L-methionine ⇌ S-Adenosyl-4-methylthio-2-oxobutanoate + 7,8-Diaminononanoate  (cytosol)
   Genes: 469595.3.peg.1426

3. dethiobiotin synthase (DBTS), EC 6.3.3.3
   ATP + carbon dioxide + 7,8-Diaminononanoate → ADP + Dethiobiotin + 3 proton + hydrogenphosphate  (cytosol)
   Genes: 469595.3.peg.1430 or 469595.3.peg.2122

4. Biotin synthase (BTS4), EC 2.8.1.6
   S-Adenosyl-L-methionine + Dethiobiotin + Sulfur → Biotin + 5-Deoxyadenosine + proton + L-methionine  (cytosol)
   Genes: 469595.3.peg.1427

5. 8-amino-7-oxononanoate synthase (pimeloyl-ACP) (AOXSr2), EC 2.3.1.47
   L-alanine + proton + Pimeloyl-ACP ⇌ 8-Amino-7-oxononanoate + acyl carrier protein + carbon dioxide  (cytosol)
   Genes: 469595.3.peg.1428

6. biotin-[acetyl-CoA-carboxylase] ligase, irreversible (BACCLi)
   Biotinyl-5-AMP + Diphosphate → ATP + Biotin + proton  (cytosol)
   Genes: 469595.3.peg.4710

7. Biotin sulfoxide reductase (BSORx)
   d-biotin d-sulfoxide + proton + Nicotinamide adenine dinucleotide - reduced → Biotin + Water + Nicotinamide adenine dinucleotide  (cytosol)
   Genes: 469595.3.peg.3771

8. Biotin sulfoxide reductase (BSORy), EC 1.-.-.-
   d-biotin d-sulfoxide + proton + Nicotinamide adenine dinucleotide phosphate - reduced → Biotin + Water + Nicotinamide adenine dinucleotide phosphate  (cytosol)
   Genes: 469595.3.peg.3771

9. biotin-carboxyl-carrier-protein:carbon-dioxide ligase (ADP-forming) (BTNCLi)
   Holocarboxylase (biotin covalent bound to Lys residue of apoC) + ATP + Bicarbonate → ADP + Carboxybiotin-carboxyl-carrier protein + proton + hydrogenphosphate  (cytosol)
   Genes: 469595.3.peg.3053 and 469595.3.peg.3054 and 469595.3.peg.4710

10. Malonyl-CoA methyltransferase BioC (MALCOAMT)
   S-Adenosyl-L-methionine + Malonyl-CoA → S-Adenosyl-L-homocysteine + Malonyl-CoA methyl ester  (cytosol)

11. Malonyl-CoA condensation catalyzed by FabH (MALCOACD)
   proton + Malonyl-[acyl-carrier protein] + Malonyl-CoA methyl ester → 3-ketoglutaryl-ACP methyl ester + carbon dioxide + Coenzyme A  (cytosol)
   Genes: 469595.3.peg.1429

12. 3-ketoacyl-ACP-reductase (FabG) (3OAACPR1)
   3-ketoglutaryl-ACP methyl ester + proton + Nicotinamide adenine dinucleotide phosphate - reduced → 3-hydroxyglutaryl-ACP methyl ester + Nicotinamide adenine dinucleotide phosphate  (cytosol)
   Genes: 469595.3.peg.1429

13. 3-hydroxyacyl-ACP-dehydratase (FabZ) (3HACPR1)
   3-hydroxyglutaryl-ACP methyl ester → Enoylglutaryl-ACP methyl ester + Water  (cytosol)
   Genes: 469595.3.peg.1429

14. Enoyl-ACP-reductase (FabI) (EACPR1)
   Enoylglutaryl-ACP methyl ester + proton + Nicotinamide adenine dinucleotide phosphate - reduced → Glutaryl-ACP methyl ester + Nicotinamide adenine dinucleotide phosphate  (cytosol)
   Genes: 469595.3.peg.1429

15. Glutaryl-ACP condensation catalyzed by FabB or FabF (GACPCD)
   Glutaryl-ACP methyl ester + proton + Malonyl-[acyl-carrier protein] → 3-ketopimeloyl-ACP methyl ester + acyl carrier protein + carbon dioxide  (cytosol)
   Genes: 469595.3.peg.1429

16. 3-ketoacyl-ACP-reductase (FabG) (3OAACPR2)
   3-ketopimeloyl-ACP methyl ester + proton + Nicotinamide adenine dinucleotide phosphate - reduced → 3-hydroxypimeloyl-ACP methyl ester + Nicotinamide adenine dinucleotide phosphate  (cytosol)
   Genes: 469595.3.peg.1429

17. 3-hydroxyacyl-ACP-dehydratase (FabZ) (3HACPR2)
   3-hydroxypimeloyl-ACP methyl ester → Enoylpimeloyl-ACP methyl ester + Water  (cytosol)
   Genes: 469595.3.peg.1429

18. Enoyl-ACP-reductase (FabI) (EACPR2)
   Enoylpimeloyl-ACP methyl ester + proton + Nicotinamide adenine dinucleotide phosphate - reduced → Nicotinamide adenine dinucleotide phosphate + Pimeloyl-ACP methyl ester  (cytosol)
   Genes: 469595.3.peg.1429

19. Cleavage of ester from pimeloyl-ACP methyl ester (BioH) (PMACPME)
   Water + Pimeloyl-ACP methyl ester → proton + methanol + Pimeloyl-ACP  (cytosol)
   Genes: 469595.3.peg.3638